One subsystem of Generated by homology with MetaCyc database (JunGeng/Microbiota-D3), a genome-scale metabolic model of Bifidobacterium catenulatum DSM 16992 = JCM 1194 = LMG 11043: 6 reactions and 7 genes.

1. 2,3-bisphosphoglycerate-dependent phosphoglycerate mutase, EC 5.4.2.11
   2-phospho-D-glycerate ⇌ 3-phospho-D-glycerate  (system)
   Genes: BBCT_RS01880 [WP_003835576.1]

2. phosphoglycerate kinase;3-phosphoglycerate kinase, EC 2.7.2.3
   ATP + 3-phospho-D-glycerate ⇌ ADP + 3-phospho-D-glyceroyl-phosphate  (system)
   Genes: tpiA [WP_003834806.1] or BBCT_RS04760 [WP_003834807.1]

3. glyceraldehyde-3-phosphate dehydrogenase;NAD-dependent glyceraldehyde-3-phosphate dehydrogenase;NAD+-dependent glyceraldehyde-3-phosphate dehydrogenase;glyceraldehyde 3-phosphate dehydrogenase, EC 1.2.1.12
   D-glyceraldehyde 3-phosphate + NAD+ + phosphate ⇌ 3-phospho-D-glyceroyl-phosphate + NADH + H+  (system)
   Genes: gap [WP_003834362.1]

4. glucose-6-phosphate dehydrogenase;glucose-6-phosphate 1-dehydrogenase;NADP+-dependent glucose-6-phosphate dehydrogenase, EC 1.1.1.49
   D-glucose-6-phosphate + NADP+ → 6-phospho D-glucono-1,5-lactone + NADPH + H+  (system)
   Genes: zwf [WP_003835295.1]

5. enolase;phosphoglycerate enolase;phosphopyruvate hydratase, EC 4.2.1.11
   2-phospho-D-glycerate ⇌ phosphoenolpyruvate + H2O  (system)
   Genes: eno [WP_003835282.1]

6. pyruvate kinase, EC 2.7.1.40
   ADP + phosphoenolpyruvate + H+ → ATP + pyruvate  (system)
   Genes: pyk [WP_034248127.1]

Genes: BBCT_RS01880, zwf, gap, eno, tpiA, BBCT_RS04760, pyk

Subsystem: Entner-Doudoroff pathway I